Pan_Lac_Representatives-bigg2-Ila (Chrats-Melkonian/mi_cheese): Alternate Carbon Metabolism
Organism: an organism or community that the file does not name
6 reactions and 10 genes.

1. Dihydroxyacetone phosphotransferase (DHAPT), EC 2.7.1.121
   Phosphoenolpyruvate + Dihydroxyacetone → Pyruvate + Dihydroxyacetone phosphate  (cytosol)
   Genes: OG957_CHCC6086_00340 and OG592_CHCC6052_01388 and OG1193_CHCC4421_01005 and OG1006_CHCC12088_01370 and OG428_CHCC4433_00432
   Rhea 18381, 18382; KEGG R01012; MetaNetX MNXR97364

2. Deoxyribose-phosphate aldolase (DRPA), EC 4.1.2.4
   2-Deoxy-D-ribose 5-phosphate → Acetaldehyde + Glyceraldehyde 3-phosphate  (cytosol)
   Genes: OG1176_CHCC11547_02046
   Rhea 12821, 12822; KEGG R01066; MetaNetX MNXR97787

3. Mannitol-1-phosphate 5-dehydrogenase (M1PD), EC 1.1.1.17
   D-Mannitol 1-phosphate + Nicotinamide adenine dinucleotide ⇌ H+ + D-Fructose 6-phosphate + Nicotinamide adenine dinucleotide - reduced  (cytosol)
   Genes: OG1094_CHCC5614_01862
   Rhea 19661, 19662; KEGG R02703; MetaNetX MNXR101311

4. B-galactosidase (LACZ), EC 3.2.1.108, 3.2.1.23
   H2O + Lactose → D-Galactose + D-Glucose  (cytosol)
   Genes: OG3811_llmg_1456
   Rhea 10076, 10077; KEGG R01100, R06114; MetaNetX MNXR101000

5. Ribokinase (RBK), EC 2.7.1.15
   ATP + D-Ribose → Alpha-D-Ribose 5-phosphate + ADP + H+  (cytosol)
   Genes: OG1575_CHCC11553_01137
   MetaNetX MNXR103431

6. Arbutin 6-phosphate glucohydrolase (AB6PGH), EC 3.2.1.86
   H2O + Arbutin 6-phosphate → D-Glucose 6-phosphate + Hydroquinone  (cytosol)
   Genes: unknown gene or OG3397_CHCC7249_00473
   MetaNetX MNXR95165